Terpenoid backbone biosynthesis in Spirochaeta thermophila (strain ATCC 700085 / DSM 6578 / Z-1203)
Subsystem of Path2Models BMID000000142131, a genome-scale metabolic model of Spirochaeta thermophila (strain ATCC 700085 / DSM 6578 / Z-1203). It holds 15 reactions and 11 genes.
The model assigns no subsystems; reactions are grouped by the KEGG pathway of their KEGG reaction, so a group may be only a fragment of its pathway. Arrows are two-way because the pipeline did not curate directions.

- H(+) + pyruvate + D-glyceraldehyde 3-phosphate <=> CO(2) + 1-deoxy-D-xylulose 5-phosphate(2-) in the intracellular. 1-Deoxy-D-xylulose-5-phosphate pyruvate-lyase (carboxylating) (EC 2.2.1.7), encoded by Spith_1881. KEGG R05636.
- H(+) + NADPH + 1-deoxy-D-xylulose 5-phosphate(2-) <=> 2-C-methyl-D-erythritol 4-phosphate(2-) + NADP(+) in the intracellular. 1-Deoxy-D-xylulose-5-phosphate isomeroreductase (EC 1.1.1.267), encoded by Spith_0846. KEGG R05688.
- H(+) + diphosphate(3-) + 4-CDP-2-C-methyl-D-erythritol(2-) <=> H(+) + 2-C-methyl-D-erythritol 4-phosphate(2-) + CTP(3-) in the intracellular. CTP: 2-C-Methyl-D-erythritol 4-phosphate cytidylyltransferase (EC 2.7.7.60), encoded by Spith_1944. KEGG R05633.
- Dimethylallyl diphosphate + H2O + NADP(+) <=> H(+) + NADPH + 1-hydroxy-2-methyl-2-(E)-butenyl 4-diphosphate in the intracellular. dimethyallyl diphosphate:NADP+ oxidoreductase (EC 1.17.1.2), encoded by Spith_1785. KEGG R07219.
- H(+) + 2-C-methyl-D-erythritol 2,4-cyclic diphosphate(2-) + 2 reduced ferredoxin <=> 2 oxidized ferredoxin + H2O + 1-hydroxy-2-methyl-2-(E)-butenyl 4-diphosphate in the intracellular. (E)-4-hydroxy-3-methylbut-2-en-1-yl-diphosphate:oxidized ferredoxin oxidoreductase (hydrating) (EC 1.17.7.1), encoded by Spith_1244. KEGG R08689.
- Dimethylallyl diphosphate + H2O + NAD(+) <=> H(+) + NADH(2-) + 1-hydroxy-2-methyl-2-(E)-butenyl 4-diphosphate in the intracellular. R08210 (EC 1.17.1.2), encoded by Spith_1785. KEGG R08210.
- H2O + NADP(+) + Isopentenyl diphosphate <=> H(+) + NADPH + 1-hydroxy-2-methyl-2-(E)-butenyl 4-diphosphate in the intracellular. isopentenyl-diphosphate:NAD(P)+ oxidoreductase (EC 1.17.1.2), encoded by Spith_1785. KEGG R05884.
- H2O + NAD(+) + Isopentenyl diphosphate <=> H(+) + NADH(2-) + 1-hydroxy-2-methyl-2-(E)-butenyl 4-diphosphate in the intracellular. isopentenyl-diphosphate:NAD+ oxidoreductase (EC 1.17.1.2), encoded by Spith_1785. KEGG R08209.
- H(+) + 4-CDP-2-C-methyl-D-erythritol 2-phosphate + ADP <=> 4-CDP-2-C-methyl-D-erythritol(2-) + ATP in the intracellular. ATP:4-(Cytidine 5'-diphospho)-2-C-methyl-D-erythritol 2-phosphotransferase (EC 2.7.1.148), encoded by Spith_1065. KEGG R05634.
- 4-CDP-2-C-methyl-D-erythritol 2-phosphate <=> 2-C-methyl-D-erythritol 2,4-cyclic diphosphate(2-) + CMP in the intracellular. 2-Phospho-4-(cytidine 5'-diphospho)-2-C-methyl-D-erythritol CMP-lyase (cyclizing) (EC 4.6.1.12), encoded by Spith_1944 or Spith_1945. KEGG R05637.
- Dimethylallyl diphosphate + Isopentenyl diphosphate <=> Geranyl diphosphate + diphosphate(3-) in the intracellular. GPPSYN-RXN (EC 2.5.1.1, 2.5.1.10, 2.5.1.29), encoded by Spith_1786. KEGG R01658.
- Geranyl diphosphate + Isopentenyl diphosphate <=> diphosphate(3-) + Farnesyl diphosphate in the intracellular. Geranyl-diphosphate:isopentenyl-diphosphate geranyltrans-transferase (EC 2.5.1.1, 2.5.1.10, 2.5.1.29), encoded by Spith_1786. KEGG R02003.
- Farnesyl diphosphate + 8 Isopentenyl diphosphate <=> 8 diphosphate(3-) + Undecaprenyl diphosphate in the intracellular. (2E,6E)-farnesyl-diphosphate:isopentenyl-diphosphate cistransferase (adding 8 isopentenyl units) (EC 2.5.1.31), encoded by Spith_0848. KEGG R06447.
- Farnesyl diphosphate + Isopentenyl diphosphate <=> diphosphate(3-) + Geranylgeranyl diphosphate in the intracellular. trans,trans-Farnesyl-diphosphate:isopentenyl-diphosphate farnesyltranstransferase (EC 2.5.1.29), encoded by Spith_1786. KEGG R02061.
- Farnesyl diphosphate + 4 Isopentenyl diphosphate <=> 4 diphosphate(3-) + all-trans-Heptaprenyl diphosphate in the intracellular. (2E,6E)-farnesyl-diphosphate:isopentenyl-diphosphate farnesyltranstransferase (adding 4 isopentenyl units) (EC 2.5.1.30), encoded by Spith_0662 or Spith_2032. KEGG R09247.

Genes: Spith_1881, Spith_0846, Spith_1944, Spith_1065, Spith_1945, Spith_1244, Spith_1785, Spith_1786, Spith_0848, Spith_0662, Spith_2032